One subsystem of AGORA2 Bacteroides vulgatus ERR2230128, a genome-scale metabolic model of Bacteroides vulgatus ERR2230128, version 2.01: 19 reactions and 13 genes.

- glycogen, structure 2 (glycogenin-1,6-{7[1,4-Glc], 4[1,4-Glc]}) + 8 H2O => 8 D-glucose + glycogen, structure 4 (glycogenin-1,6-{2[1,4-Glc], [1,4-Glc]}) in the periplasm. Alpha-Amylase, Extracellular (Glygn2 -> Glygn4), periplasmatic, no gene assigned.
- glycogen, structure 4 (glycogenin-1,6-{2[1,4-Glc], [1,4-Glc]}) + H2O => D-glucose + glycogen, structure 5 (glycogenin-2[1,4-Glc]) in the periplasm. Oligo-1, 6-Glucosidase (Glygn4 -> Glygn5), Extracellular, periplasmatic, no gene assigned.
- glycogen, structure 5 (glycogenin-2[1,4-Glc]) + H2O => Tyr-194 of apo-glycogenin protein (primer for glycogen synthesis) + Maltose in the periplasm. Glucoamylase, Extracellular (Glygn5 -> Malt), periplasmatic, no gene assigned.
- Amylopectin, 900 repeat units + 299 H2O => 300 maltotriose in the periplasm. Amylopectin hydrolysis, periplasmatic, no gene assigned.
- amylose (n=300 repeat units, alpha-1,4-glc) + 199 H2O => 100 D-glucose + 100 Maltose in the periplasm. amylose hydrolysis by alpha-1,4-amylase, periplasmatic, no gene assigned.
- cellobiose + H2O => 2 D-glucose in the cytosol. 1,4-beta-D-Glucan glucohydrolase (EC 3.2.1.21), encoded by ERR2230128.contigs.RAST.CDS.3289 or ERR2230128.contigs.RAST.CDS.4402.
- H2O + alpha-Methyl-D-glucoside <=> D-glucose + methanol in the cytosol. beta-glucosidase (methyl-alpha-D-glucoside) (EC 3.2.1.21), encoded by ERR2230128.contigs.RAST.CDS.4402 or ERR2230128.contigs.RAST.CDS.3289.
- H2O + beta-Methylglucoside <=> D-glucose + methanol in the cytosol. beta-glucosidase (EC 3.2.1.21), encoded by ERR2230128.contigs.RAST.CDS.3289 or ERR2230128.contigs.RAST.CDS.4402.
- Dextrin + 5 H2O => 6 D-glucose in the cytosol. Maltodextrin glucosidase (dextrin) (EC 3.2.1.20), no gene assigned.
- Glycogen + phosphate => D-Glucose 1-phosphate in the cytosol. glycogen phosphorylase, encoded by ERR2230128.contigs.RAST.CDS.3680 or ERR2230128.contigs.RAST.CDS.692.
- H2O + maltotriose => D-glucose + Maltose in the cytosol. Maltodextrin Glucosidase (Maltotriose) (EC 3.2.1.20), no gene assigned.
- Maltose + maltotriose => D-glucose + Maltotetraose in the cytosol. Amylomaltase (maltotriose) (EC 2.4.1.25), encoded by ERR2230128.contigs.RAST.CDS.496.
- Maltose + Maltotetraose => D-glucose + maltopentaose in the cytosol. Amylomaltase (maltotetraose) (EC 2.4.1.25), encoded by ERR2230128.contigs.RAST.CDS.496.
- Maltose + maltopentaose => D-glucose + Maltohexaose in the cytosol. Amylomaltase (maltopentaose) (EC 2.4.1.25), encoded by ERR2230128.contigs.RAST.CDS.496.
- Maltose + Maltohexaose => D-glucose + maltoheptaose in the cytosol. Amylomaltase (maltohexaose) (EC 2.4.1.25), encoded by ERR2230128.contigs.RAST.CDS.496.
- H2O + Maltose => 2 D-glucose in the cytosol. Alpha-Glucosidase (EC 3.2.1.20), encoded by ERR2230128.contigs.RAST.CDS.3356 or ERR2230128.contigs.RAST.CDS.3258 or ERR2230128.contigs.RAST.CDS.2938 or ERR2230128.contigs.RAST.CDS.1857 or ERR2230128.contigs.RAST.CDS.1574.
- Acetyl-CoA + Maltose <=> Acetyl-maltose + CoA in the cytosol. maltose O-acetyltransferase (EC 2.3.1.79), encoded by ERR2230128.contigs.RAST.CDS.2587 or ERR2230128.contigs.RAST.CDS.2789.
- D-Glucose 6-phosphate + UDPglucose => H+ + alpha,alpha-Trehalose 6-phosphate + UDP in the cytosol. alpha,alpha-trehalose-phosphate synthase (UDP-forming) (EC 2.4.1.15), encoded by ERR2230128.contigs.RAST.CDS.2571.
- H2O + alpha,alpha-Trehalose 6-phosphate => phosphate + Trehalose in the cytosol. trehalose-phosphatase (EC 3.1.3.12), encoded by ERR2230128.contigs.RAST.CDS.2571.

Subsystem: Starch and sucrose metabolism